Pseudomonas_aeruginosa_BLD18_SEED_model (liaochen1988/Source_code_for_Pseudomonas_Metabolomics_Paper): Fatty acid elongation
Organism: Pseudomonas aeruginosa
19 reactions and 18 genes.
The model file names no subsystems; reactions are grouped by the subsystem or pathway that their identifiers have in BiGG, VMH, KEGG or MetaCyc, so a group may be only a fragment of its pathway.

1. (S)-3-Hydroxyhexadecanoyl-CoA:NAD+ oxidoreductase, EC 1.1.1.211, 1.1.1.35
   NAD + (S)-3-Hydroxyhexadecanoyl-CoA <=> NADH + H+ + 3-Oxopalmitoyl-CoA  (cytosol_0)
   Genes: ((fig|287.6643.peg.4114 or fig|287.6643.peg.4000 or fig|287.6643.peg.2981 or fig|287.6643.peg.6195 or fig|287.6643.peg.2141) and unknown gene) or (fig|287.6643.peg.2141 or fig|287.6643.peg.6195 or fig|287.6643.peg.4114 or fig|287.6643.peg.4000 or fig|287.6643.peg.2981)

2. myristoyl-CoA:acetylCoA C-myristoyltransferase, EC 2.3.1.155, 2.3.1.16
   Acetyl-CoA + Myristoyl-CoA <=> CoA + 3-Oxopalmitoyl-CoA  (cytosol_0)
   Genes: fig|287.6643.peg.1642 or fig|287.6643.peg.1125 or fig|287.6643.peg.2982 or fig|287.6643.peg.2142 or fig|287.6643.peg.5701 or fig|287.6643.peg.4001

3. Hexanoyl-CoA:acetyl-CoA C-acyltransferase, EC 2.3.1.16
   Acetyl-CoA + Hexanoyl-CoA <=> CoA + 3-Oxooctanoyl-CoA  (cytosol_0)
   Genes: fig|287.6643.peg.1125 or fig|287.6643.peg.1642 or fig|287.6643.peg.2142 or fig|287.6643.peg.5701 or fig|287.6643.peg.2982 or fig|287.6643.peg.4001

4. (S)-Hydroxyoctanoyl-CoA:NAD+ oxidoreductase, EC 1.1.1.211, 1.1.1.35
   NAD + (S)-Hydroxyoctanoyl-CoA <=> NADH + H+ + 3-Oxooctanoyl-CoA  (cytosol_0)
   Genes: ((fig|287.6643.peg.6195 or fig|287.6643.peg.2141 or fig|287.6643.peg.4114 or fig|287.6643.peg.4000 or fig|287.6643.peg.2981) and unknown gene) or (fig|287.6643.peg.4000 or fig|287.6643.peg.2981 or fig|287.6643.peg.4114 or fig|287.6643.peg.6195 or fig|287.6643.peg.2141)

5. (S)-Hydroxydecanoyl-CoA hydro-lyase, EC 4.2.1.17, 4.2.1.74
   (S)-Hydroxydecanoyl-CoA <=> H2O + (2E)-Decenoyl-CoA  (cytosol_0)
   Genes: fig|287.6643.peg.5210 or fig|287.6643.peg.4000 or fig|287.6643.peg.2141 or fig|287.6643.peg.6195 or fig|287.6643.peg.4756 or fig|287.6643.peg.2324 or fig|287.6643.peg.1670 or fig|287.6643.peg.2541

6. (S)-3-Hydroxydodecanoyl-CoA hydro-lyase, EC 4.2.1.17, 4.2.1.74
   (S)-3-Hydroxydodecanoyl-CoA <=> H2O + (2E)-Dodecenoyl-CoA  (cytosol_0)
   Genes: fig|287.6643.peg.2541 or fig|287.6643.peg.2141 or fig|287.6643.peg.6195 or fig|287.6643.peg.5210 or fig|287.6643.peg.4000 or fig|287.6643.peg.1670 or fig|287.6643.peg.4756 or fig|287.6643.peg.2324

7. (S)-3-Hydroxytetradecanoyl-CoA:NAD+ oxidoreductase, EC 1.1.1.211, 1.1.1.35
   NAD + (S)-3-Hydroxytetradecanoyl-CoA <=> NADH + H+ + 3-Oxotetradecanoyl-CoA  (cytosol_0)
   Genes: (unknown gene and (fig|287.6643.peg.4114 or fig|287.6643.peg.4000 or fig|287.6643.peg.2981 or fig|287.6643.peg.2141 or fig|287.6643.peg.6195)) or (fig|287.6643.peg.2981 or fig|287.6643.peg.4000 or fig|287.6643.peg.4114 or fig|287.6643.peg.2141 or fig|287.6643.peg.6195)

8. Lauroyl-CoA:acetyl-CoA C-acyltransferase, EC 2.3.1.16
   Acetyl-CoA + Lauroyl-CoA <=> CoA + 3-Oxotetradecanoyl-CoA  (cytosol_0)
   Genes: fig|287.6643.peg.4001 or fig|287.6643.peg.1642 or fig|287.6643.peg.1125 or fig|287.6643.peg.2982 or fig|287.6643.peg.2142 or fig|287.6643.peg.5701

9. (S)-3-Hydroxyhexadecanoyl-CoA hydro-lyase, EC 4.2.1.17, 4.2.1.74
   (S)-3-Hydroxyhexadecanoyl-CoA <=> H2O + (2E)-Hexadecenoyl-CoA  (cytosol_0)
   Genes: fig|287.6643.peg.5210 or fig|287.6643.peg.4000 or fig|287.6643.peg.2141 or fig|287.6643.peg.6195 or fig|287.6643.peg.4756 or fig|287.6643.peg.2324 or fig|287.6643.peg.1670 or fig|287.6643.peg.2541

10. (S)-Hydroxydecanoyl-CoA:NAD+ oxidoreductase, EC 1.1.1.211, 1.1.1.35
   NAD + (S)-Hydroxydecanoyl-CoA <=> NADH + H+ + 3-Oxodecanoyl-CoA  (cytosol_0)
   Genes: ((fig|287.6643.peg.4114 or fig|287.6643.peg.4000 or fig|287.6643.peg.2981 or fig|287.6643.peg.6195 or fig|287.6643.peg.2141) and unknown gene) or (fig|287.6643.peg.4000 or fig|287.6643.peg.2981 or fig|287.6643.peg.4114 or fig|287.6643.peg.6195 or fig|287.6643.peg.2141)

11. Octanoyl-CoA:acetyl-CoA C-acyltransferase, EC 2.3.1.16
   Acetyl-CoA + Octanoyl-CoA <=> CoA + 3-Oxodecanoyl-CoA  (cytosol_0)
   Genes: fig|287.6643.peg.1642 or fig|287.6643.peg.1125 or fig|287.6643.peg.5701 or fig|287.6643.peg.2142 or fig|287.6643.peg.2982 or fig|287.6643.peg.4001

12. (S)-Hydroxyoctanoyl-CoA hydro-lyase, EC 4.2.1.17, 4.2.1.74
   (S)-Hydroxyoctanoyl-CoA <=> H2O + (2E)-Octenoyl-CoA  (cytosol_0)
   Genes: fig|287.6643.peg.1670 or fig|287.6643.peg.2324 or fig|287.6643.peg.4756 or fig|287.6643.peg.6195 or fig|287.6643.peg.2141 or fig|287.6643.peg.4000 or fig|287.6643.peg.5210 or fig|287.6643.peg.2541

13. Decanoyl-CoA:acetyl-CoA C-acyltransferase, EC 2.3.1.16
   Acetyl-CoA + Decanoyl-CoA <=> CoA + 3-Oxododecanoyl-CoA  (cytosol_0)
   Genes: fig|287.6643.peg.4001 or fig|287.6643.peg.2142 or fig|287.6643.peg.5701 or fig|287.6643.peg.2982 or fig|287.6643.peg.1125 or fig|287.6643.peg.1642

14. (S)-3-Hydroxydodecanoyl-CoA:NAD+ oxidoreductase, EC 1.1.1.211, 1.1.1.35
   NAD + (S)-3-Hydroxydodecanoyl-CoA <=> NADH + H+ + 3-Oxododecanoyl-CoA  (cytosol_0)
   Genes: (unknown gene and (fig|287.6643.peg.6195 or fig|287.6643.peg.2141 or fig|287.6643.peg.4000 or fig|287.6643.peg.2981 or fig|287.6643.peg.4114)) or (fig|287.6643.peg.4114 or fig|287.6643.peg.2981 or fig|287.6643.peg.4000 or fig|287.6643.peg.6195 or fig|287.6643.peg.2141)

15. (3S)-3-Hydroxyacyl-CoA:NAD+ oxidoreductase, EC 1.1.1.-, 1.1.1.211, 1.1.1.35
   NAD + (S)-3-Hydroxyacyl-CoA <=> NADH + H+ + 3-Oxoacyl-CoA  (cytosol_0)
   Genes: fig|287.6643.peg.2981 or fig|287.6643.peg.4000 or fig|287.6643.peg.4114 or fig|287.6643.peg.2141 or fig|287.6643.peg.6195

16. (S)-Hydroxyhexanoyl-CoA:NAD+ oxidoreductase, EC 1.1.1.211, 1.1.1.35
   NAD + (S)-Hydroxyhexanoyl-CoA <=> NADH + H+ + 3-Oxohexanoyl-CoA  (cytosol_0)
   Genes: (unknown gene and (fig|287.6643.peg.6195 or fig|287.6643.peg.2141 or fig|287.6643.peg.4114 or fig|287.6643.peg.2981 or fig|287.6643.peg.4000)) or (fig|287.6643.peg.4114 or fig|287.6643.peg.4000 or fig|287.6643.peg.2981 or fig|287.6643.peg.2141 or fig|287.6643.peg.6195)

17. butanoyl CoA acetyl CoA C butanoyltransferase, EC 2.3.1.16, 2.3.1.9
   Acetyl-CoA + Butyryl-CoA <=> CoA + 3-Oxohexanoyl-CoA  (cytosol_0)
   Genes: (fig|287.6643.peg.2142 or fig|287.6643.peg.5701 or fig|287.6643.peg.2982 or fig|287.6643.peg.1125 or fig|287.6643.peg.1642 or fig|287.6643.peg.4001) or (fig|287.6643.peg.3620 or fig|287.6643.peg.4001 or fig|287.6643.peg.2982 or fig|287.6643.peg.1642 or fig|287.6643.peg.1500 or fig|287.6643.peg.1125)

18. (S)-3-Hydroxytetradecanoyl-CoA hydro-lyase, EC 4.2.1.17, 4.2.1.74
   (S)-3-Hydroxytetradecanoyl-CoA <=> H2O + (2E)-Tetradecenoyl-CoA  (cytosol_0)
   Genes: fig|287.6643.peg.2541 or fig|287.6643.peg.2324 or fig|287.6643.peg.4756 or fig|287.6643.peg.1670 or fig|287.6643.peg.4000 or fig|287.6643.peg.5210 or fig|287.6643.peg.6195 or fig|287.6643.peg.2141

19. (S)-Hydroxyhexanoyl-CoA hydro-lyase, EC 4.2.1.-, 4.2.1.17, 4.2.1.74
   (S)-Hydroxyhexanoyl-CoA => H2O + (2E)-Hexenoyl-CoA  (cytosol_0)
   Genes: unknown gene